Bacillus anthracis str. Ames SEED model (ModelSEED/ProjectNotebooks): Reactions with no subsystem (part 18 of 22)
Organism: Bacillus anthracis str. Ames
712 reactions and 584 genes.

(continued) peg.4277 and peg.4278 and peg.4316 and peg.4318 and peg.4331 and peg.4433 and peg.4434 and peg.4435 and peg.4448 and peg.4449 and peg.4451 and peg.4534 and peg.4613 and peg.4918 and peg.5159 and peg.5191 and peg.5292 and peg.5295 and peg.5297 and peg.5311 and peg.59 and peg.73 and peg.83 and peg.85 and peg.90 and peg.94 and peg.95 and peg.96) or (peg.101 and peg.102 and peg.105 and peg.106 and peg.107 and peg.108 and peg.109 and peg.11 and peg.110 and peg.111 and peg.112 and peg.113 and peg.114 and peg.115 and peg.116 and peg.117 and peg.118 and peg.119 and peg.120 and peg.121 and peg.122 and peg.123 and peg.124 and peg.125 and peg.130 and peg.131 and peg.132 and peg.134 and peg.138 and peg.139 and peg.2002 and peg.295 and peg.296 and peg.297 and peg.3120 and peg.33 and peg.3617 and peg.3636 and peg.3648 and peg.3652 and peg.3666 and peg.3674 and peg.368 and peg.3730 and peg.4143 and peg.4185 and peg.4198 and peg.4263 and peg.4277 and peg.4278 and peg.4316 and peg.4318 and peg.4331 and peg.4433 and peg.4434 and peg.4435 and peg.4448 and peg.4449 and peg.4451 and peg.4534 and peg.4537 and peg.4613 and peg.5159 and peg.5191 and peg.5292 and peg.5295 and peg.5297 and peg.5311 and peg.59 and peg.73 and peg.83 and peg.85 and peg.94 and peg.95 and peg.96) or (peg.101 and peg.102 and peg.105 and peg.106 and peg.107 and peg.108 and peg.109 and peg.11 and peg.110 and peg.111 and peg.112 and peg.113 and peg.114 and peg.115 and peg.116 and peg.117 and peg.118 and peg.119 and peg.120 and peg.121 and peg.122 and peg.123 and peg.124 and peg.125 and peg.130 and peg.131 and peg.132 and peg.134 and peg.138 and peg.139 and peg.2002 and peg.295 and peg.296 and peg.297 and peg.3120 and peg.33 and peg.3617 and peg.3636 and peg.3648 and peg.3652 and peg.3666 and peg.3674 and peg.368 and peg.3730 and peg.4143 and peg.4185 and peg.4198 and peg.4263 and peg.4277 and peg.4278 and peg.4316 and peg.4318 and peg.4331 and peg.4433 and peg.4434 and peg.4435 and peg.4448 and peg.4449 and peg.4451 and peg.4534 and peg.4613 and peg.4918 and peg.5159 and peg.5191 and peg.5292 and peg.5295 and peg.5297 and peg.5311 and peg.59 and peg.73 and peg.83 and peg.85 and peg.94 and peg.95 and peg.96) or (peg.101 and peg.102 and peg.105 and peg.106 and peg.107 and peg.108 and peg.109 and peg.11 and peg.110 and peg.111 and peg.112 and peg.113 and peg.114 and peg.115 and peg.116 and peg.117 and peg.118 and peg.119 and peg.120 and peg.121 and peg.122 and peg.123 and peg.124 and peg.125 and peg.130 and peg.131 and peg.132 and peg.134 and peg.138 and peg.139 and peg.2002 and peg.295 and peg.296 and peg.297 and peg.3120 and peg.33 and peg.3617 and peg.3636 and peg.3648 and peg.3652 and peg.3666 and peg.3674 and peg.368 and peg.3730 and peg.4185 and peg.4198 and peg.4220 and peg.4263 and peg.4277 and peg.4278 and peg.4316 and peg.4318 and peg.4331 and peg.4433 and peg.4434 and peg.4435 and peg.4448 and peg.4449 and peg.4451 and peg.4534 and peg.4537 and peg.4613 and peg.5159 and peg.5191 and peg.5292 and peg.5295 and peg.5297 and peg.5311 and peg.59 and peg.73 and peg.83 and peg.85 and peg.94 and peg.95 and peg.96) or (peg.101 and peg.102 and peg.105 and peg.106 and peg.107 and peg.108 and peg.109 and peg.11 and peg.110 and peg.111 and peg.112 and peg.113 and peg.114 and peg.115 and peg.116 and peg.117 and peg.118 and peg.119 and peg.120 and peg.121 and peg.122 and peg.123 and peg.124 and peg.125 and peg.130 and peg.131 and peg.132 and peg.134 and peg.138 and peg.139 and peg.2002 and peg.295 and peg.296 and peg.297 and peg.3120 and peg.33 and peg.3617 and peg.3636 and peg.3648 and peg.3652 and peg.3666 and peg.3674 and peg.368 and peg.3730 and peg.4185 and peg.4198 and peg.4220 and peg.4263 and peg.4277 and peg.4278 and peg.4316 and peg.4318 and peg.4331 and peg.4433 and peg.4434 and peg.4435 and peg.4448 and peg.4449 and peg.4451 and peg.4534 and peg.4613 and peg.4918 and peg.5159 and peg.5191 and peg.5292 and peg.5295 and peg.5297 and peg.5311 and peg.59 and peg.73 and peg.83 and peg.85 and peg.94 and peg.95 and peg.96) or (peg.101 and peg.102 and peg.105 and peg.106 and peg.107 and peg.108 and peg.109 and peg.11 and peg.110 and peg.111 and peg.112 and peg.113 and peg.114 and peg.115 and peg.116 and peg.117 and peg.118 and peg.119 and peg.120 and peg.121 and peg.122 and peg.123 and peg.124 and peg.125 and peg.130 and peg.131 and peg.132 and peg.134 and peg.138 and peg.139 and peg.2002 and peg.295 and peg.296 and peg.297 and peg.3120 and peg.33 and peg.3617 and peg.3636 and peg.3648 and peg.3652 and peg.3666 and peg.3674 and peg.368 and peg.3730 and peg.4185 and peg.4198 and peg.4263 and peg.4277 and peg.4278 and peg.4316 and peg.4318 and peg.4331 and peg.4433 and peg.4434 and peg.4435 and peg.4448 and peg.4449 and peg.4451 and peg.4534 and peg.4537 and peg.4613 and peg.5159 and peg.5191 and peg.5292 and peg.5295 and peg.5297 and peg.5311 and peg.59 and peg.73 and peg.83 and peg.85 and peg.90 and peg.94 and peg.95 and peg.96) or (peg.101 and peg.102 and peg.105 and peg.106 and peg.107 and peg.108 and peg.109 and peg.11 and peg.110 and peg.111 and peg.112 and peg.113 and peg.114 and peg.115 and peg.116 and peg.117 and peg.118 and peg.119 and peg.120 and peg.121 and peg.122 and peg.123 and peg.124 and peg.125 and peg.130 and peg.131 and peg.132 and peg.134 and peg.138 and peg.139 and peg.2002 and peg.295 and peg.296 and peg.297 and peg.3120 and peg.33 and peg.3617 and peg.3636 and peg.3648 and peg.3652 and peg.3666 and peg.3674 and peg.368 and peg.3730 and peg.4185 and peg.4198 and peg.4263 and peg.4277 and peg.4278 and peg.4316 and peg.4318 and peg.4331 and peg.4433 and peg.4434 and peg.4435 and peg.4448 and peg.4449 and peg.4451 and peg.4534 and peg.4613 and peg.4918 and peg.5159 and peg.5191 and peg.5292 and peg.5295 and peg.5297 and peg.5311 and peg.59 and peg.73 and peg.83 and peg.85 and peg.90 and peg.94 and peg.95 and peg.96) or (peg.101 and peg.102 and peg.105 and peg.106 and peg.107 and peg.108 and peg.109 and peg.11 and peg.110 and peg.111 and peg.112 and peg.113 and peg.114 and peg.115 and peg.116 and peg.117 and peg.118 and peg.119 and peg.120 and peg.121 and peg.122 and peg.123 and peg.124 and peg.125 and peg.130 and peg.131 and peg.132 and peg.134 and peg.138 and peg.139 and peg.2006 and peg.2195 and peg.295 and peg.296 and peg.297 and peg.3120 and peg.33 and peg.3617 and peg.3628 and peg.3636 and peg.3648 and peg.3652 and peg.3666 and peg.3674 and peg.3702 and peg.3730 and peg.4143 and peg.4185 and peg.4198 and peg.4263 and peg.4316 and peg.4318 and peg.4331 and peg.4433 and peg.4434 and peg.4435 and peg.4534 and peg.4537 and peg.4613 and peg.5159 and peg.5191 and peg.5292 and peg.5295 and peg.5297 and peg.5311 and peg.59 and peg.73 and peg.83 and peg.85 and peg.94 and peg.95 and peg.96) or (peg.101 and peg.102 and peg.105 and peg.106 and peg.107 and peg.108 and peg.109 and peg.11 and peg.110 and peg.111 and peg.112 and peg.113 and peg.114 and peg.115 and peg.116 and peg.117 and peg.118 and peg.119 and peg.120 and peg.121 and peg.122 and peg.123 and peg.124 and peg.125 and peg.130 and peg.131 and peg.132 and peg.134 and peg.138 and peg.139 and peg.2006 and peg.2195 and peg.295 and peg.296 and peg.297 and peg.3120 and peg.33 and peg.3617 and peg.3628 and peg.3636 and peg.3648 and peg.3652 and peg.3666 and peg.3674 and peg.3702 and peg.3730 and peg.4143 and peg.4185 and peg.4198 and peg.4263 and peg.4316 and peg.4318 and peg.4331 and peg.4433 and peg.4434 and peg.4435 and peg.4534 and peg.4613 and peg.4918 and peg.5159 and peg.5191 and peg.5292 and peg.5295 and peg.5297 and peg.5311 and peg.59 and peg.73 and peg.83 and peg.85 and peg.94 and peg.95 and peg.96) or (peg.101 and peg.102 and peg.105 and peg.106 and peg.107 and peg.108 and peg.109 and peg.11 and peg.110 and peg.111 and peg.112 and peg.113 and peg.114 and peg.115 and peg.116 and peg.117 and peg.118 and peg.119 and peg.120 and peg.121 and peg.122 and peg.123 and peg.124 and peg.125 and peg.130 and peg.131 and peg.132 and peg.134 and peg.138 and peg.139 and peg.2006 and peg.2195 and peg.295 and peg.296 and peg.297 and peg.3120 and peg.33 and peg.3617 and peg.3628 and peg.3636 and peg.3648 and peg.3652 and peg.3666 and peg.3674 and peg.3702 and peg.3730 and peg.4185 and peg.4198 and peg.4220 and peg.4263 and peg.4316 and peg.4318 and peg.4331 and peg.4433 and peg.4434 and peg.4435 and peg.4534 and peg.4537 and peg.4613 and peg.5159 and peg.5191 and peg.5292 and peg.5295 and peg.5297 and peg.5311 and peg.59 and peg.73 and peg.83 and peg.85 and peg.94 and peg.95 and peg.96) or (peg.101 and peg.102 and peg.105 and peg.106 and peg.107 and peg.108 and peg.109 and peg.11 and peg.110 and peg.111 and peg.112 and peg.113 and peg.114 and peg.115 and peg.116 and peg.117 and peg.118 and peg.119 and peg.120 and peg.121 and peg.122 and peg.123 and peg.124 and peg.125 and peg.130 and peg.131 and peg.132 and peg.134 and peg.138 and peg.139 and peg.2006 and peg.2195 and peg.295 and peg.296 and peg.297 and peg.3120 and peg.33 and peg.3617 and peg.3628 and peg.3636 and peg.3648 and peg.3652 and peg.3666 and peg.3674 and peg.3702 and peg.3730 and peg.4185 and peg.4198 and peg.4220 and peg.4263 and peg.4316 and peg.4318 and peg.4331 and peg.4433 and peg.4434 and peg.4435 and peg.4534 and peg.4613 and peg.4918 and peg.5159 and peg.5191 and peg.5292 and peg.5295 and peg.5297 and peg.5311 and peg.59 and peg.73 and peg.83 and peg.85 and peg.94 and peg.95 and peg.96) or (peg.101 and peg.102 and peg.105 and peg.106 and peg.107 and peg.108 and peg.109 and peg.11 and peg.110 and peg.111 and peg.112 and peg.113 and peg.114 and peg.115 and peg.116 and peg.117 and peg.118 and peg.119 and peg.120 and peg.121 and peg.122 and peg.123 and peg.124 and peg.125 and peg.130 and peg.131 and peg.132 and peg.134 and peg.138 and peg.139 and peg.2006 and peg.2195 and peg.295 and peg.296 and peg.297 and peg.3120 and peg.33 and peg.3617 and peg.3628 and peg.3636 and peg.3648 and peg.3652 and peg.3666 and peg.3674 and peg.3702 and peg.3730 and peg.4185 and peg.4198 and peg.4263 and peg.4316 and peg.4318 and peg.4331 and peg.4433 and peg.4434 and peg.4435 and peg.4534 and peg.4537 and peg.4613 and peg.5159 and peg.5191 and peg.5292 and peg.5295 and peg.5297 and peg.5311 and peg.59 and peg.73 and peg.83 and peg.85 and peg.90 and peg.94 and peg.95 and peg.96) or (peg.101 and peg.102 and peg.105 and peg.106 and peg.107 and peg.108 and peg.109 and peg.11 and peg.110 and peg.111 and peg.112 and peg.113 and peg.114 and peg.115 and peg.116 and peg.117 and peg.118 and peg.119 and peg.120 and peg.121 and peg.122 and peg.123 and peg.124 and peg.125 and peg.130 and peg.131 and peg.132 and peg.134 and peg.138 and peg.139 and peg.2006 and peg.2195 and peg.295 and peg.296 and peg.297 and peg.3120 and peg.33 and peg.3617 and peg.3628 and peg.3636 and peg.3648 and peg.3652 and peg.3666 and peg.3674 and peg.3702 and peg.3730 and peg.4185 and peg.4198 and peg.4263 and peg.4316 and peg.4318 and peg.4331 and peg.4433 and peg.4434 and peg.4435 and peg.4534 and peg.4613 and peg.4918 and peg.5159 and peg.5191 and peg.5292 and peg.5295 and peg.5297 and peg.5311 and peg.59 and peg.73 and peg.83 and peg.85 and peg.90 and peg.94 and peg.95 and peg.96) or (peg.101 and peg.102 and peg.105 and peg.106 and peg.107 and peg.108 and peg.109 and peg.11 and peg.110 and peg.111 and peg.112 and peg.113 and peg.114 and peg.115 and peg.116 and peg.117 and peg.118 and peg.119 and peg.120 and peg.121 and peg.122 and peg.123 and peg.124 and peg.125 and peg.130 and peg.131 and peg.132 and peg.134 and peg.138 and peg.139 and peg.2006 and peg.2195 and peg.295 and peg.296 and peg.297 and peg.3120 and peg.33 and peg.3617 and peg.3636 and peg.3648 and peg.3652 and peg.3666 and peg.3674 and peg.368 and peg.3702 and peg.3730 and peg.4143 and peg.4185 and peg.4198 and peg.4263 and peg.4316 and peg.4318 and peg.4331 and peg.4433 and peg.4434 and peg.4435 and peg.4534 and peg.4537 and peg.4613 and peg.5159 and peg.5191 and peg.5292 and peg.5295 and peg.5297 and peg.5311 and peg.59 and peg.73 and peg.83 and peg.85 and peg.94 and peg.95 and peg.96) or (peg.101 and peg.102 and peg.105 and peg.106 and peg.107 and peg.108 and peg.109 and peg.11 and peg.110 and peg.111 and peg.112 and peg.113 and peg.114 and peg.115 and peg.116 and peg.117 and peg.118 and peg.119 and peg.120 and peg.121 and peg.122 and peg.123 and peg.124 and peg.125 and peg.130 and peg.131 and peg.132 and peg.134 and peg.138 and peg.139 and peg.2006 and peg.2195 and peg.295 and peg.296 and peg.297 and peg.3120 and peg.33 and peg.3617 and peg.3636 and peg.3648 and peg.3652 and peg.3666 and peg.3674 and peg.368 and peg.3702 and peg.3730 and peg.4143 and peg.4185 and peg.4198 and peg.4263 and peg.4316 and peg.4318 and peg.4331 and peg.4433 and peg.4434 and peg.4435 and peg.4534 and peg.4613 and peg.4918 and peg.5159 and peg.5191 and peg.5292 and peg.5295 and peg.5297 and peg.5311 and peg.59 and peg.73 and peg.83 and peg.85 and peg.94 and peg.95 and peg.96) or (peg.101 and peg.102 and peg.105 and peg.106 and peg.107 and peg.108 and peg.109 and peg.11 and peg.110 and peg.111 and peg.112 and peg.113 and peg.114 and peg.115 and peg.116 and peg.117 and peg.118 and peg.119 and peg.120 and peg.121 and peg.122 and peg.123 and peg.124 and peg.125 and peg.130 and peg.131 and peg.132 and peg.134 and peg.138 and peg.139 and peg.2006 and peg.2195 and peg.295 and peg.296 and peg.297 and peg.3120 and peg.33 and peg.3617 and peg.3636 and peg.3648 and peg.3652 and peg.3666 and peg.3674 and peg.368 and peg.3702 and peg.3730 and peg.4185 and peg.4198 and peg.4220 and peg.4263 and peg.4316 and peg.4318 and peg.4331 and peg.4433 and peg.4434 and peg.4435 and peg.4534 and peg.4537 and peg.4613 and peg.5159 and peg.5191 and peg.5292 and peg.5295 and peg.5297 and peg.5311 and peg.59 and peg.73 and peg.83 and peg.85 and peg.94 and peg.95 and peg.96) or (peg.101 and peg.102 and peg.105 and peg.106 and peg.107 and peg.108 and peg.109 and peg.11 and peg.110 and peg.111 and peg.112 and peg.113 and peg.114 and peg.115 and peg.116 and peg.117 and peg.118 and peg.119 and peg.120 and peg.121 and peg.122 and peg.123 and peg.124 and peg.125 and peg.130 and peg.131 and peg.132 and peg.134 and peg.138 and peg.139 and peg.2006 and peg.2195 and peg.295 and peg.296 and peg.297 and peg.3120 and peg.33 and peg.3617 and peg.3636 and peg.3648 and peg.3652 and peg.3666 and peg.3674 and peg.368 and peg.3702 and peg.3730 and peg.4185 and peg.4198 and peg.4220 and peg.4263 and peg.4316 and peg.4318 and peg.4331 and peg.4433 and peg.4434 and peg.4435 and peg.4534 and peg.4613 and peg.4918 and peg.5159 and peg.5191 and peg.5292 and peg.5295 and peg.5297 and peg.5311 and peg.59 and peg.73 and peg.83 and peg.85 and peg.94 and peg.95 and peg.96) or (peg.101 and peg.102 and peg.105 and peg.106 and peg.107 and peg.108 and peg.109 and peg.11 and peg.110 and peg.111 and peg.112 and peg.113 and peg.114 and peg.115 and peg.116 and peg.117 and peg.118 and peg.119 and peg.120 and peg.121 and peg.122 and peg.123 and peg.124 and peg.125 and peg.130 and peg.131 and peg.132 and peg.134 and peg.138 and peg.139 and peg.2006 and peg.2195 and peg.295 and peg.296 and peg.297 and peg.3120 and peg.33 and peg.3617 and peg.3636 and peg.3648 and peg.3652 and peg.3666 and peg.3674 and peg.368 and peg.3702 and peg.3730 and peg.4185 and peg.4198 and peg.4263 and peg.4316 and peg.4318 and peg.4331 and peg.4433 and peg.4434 and peg.4435 and peg.4534 and peg.4537 and peg.4613 and peg.5159 and peg.5191 and peg.5292 and peg.5295 and peg.5297 and peg.5311 and peg.59 and peg.73 and peg.83 and peg.85 and peg.90 and peg.94 and peg.95 and peg.96) or (peg.101 and peg.102 and peg.105 and peg.106 and peg.107 and peg.108 and peg.109 and peg.11 and peg.110 and peg.111 and peg.112 and peg.113 and peg.114 and peg.115 and peg.116 and peg.117 and peg.118 and peg.119 and peg.120 and peg.121 and peg.122 and peg.123 and peg.124 and peg.125 and peg.130 and peg.131 and peg.132 and peg.134 and peg.138 and peg.139 and peg.2006 and peg.2195 and peg.295 and peg.296 and peg.297 and peg.3120 and peg.33 and peg.3617 and peg.3636 and peg.3648 and peg.3652 and peg.3666 and peg.3674 and peg.368 and peg.3702 and peg.3730 and peg.4185 and peg.4198 and peg.4263 and peg.4316 and peg.4318 and peg.4331 and peg.4433 and peg.4434 and peg.4435 and peg.4534 and peg.4613 and peg.4918 and peg.5159 and peg.5191 and peg.5292 and peg.5295 and peg.5297 and peg.5311 and peg.59 and peg.73 and peg.83 and peg.85 and peg.90 and peg.94 and peg.95 and peg.96) or (peg.101 and peg.102 and peg.105 and peg.106 and peg.107 and peg.108 and peg.109 and peg.11 and peg.110 and peg.111 and peg.112 and peg.113 and peg.114 and peg.115 and peg.116 and peg.117 and peg.118 and peg.119 and peg.120 and peg.121 and peg.122 and peg.123 and peg.124 and peg.125 and peg.130 and peg.131 and peg.132 and peg.134 and peg.138 and peg.139 and peg.2006 and peg.295 and peg.296 and peg.297 and peg.3120 and peg.33 and peg.3617 and peg.3628 and peg.3636 and peg.3648 and peg.3652 and peg.3666 and peg.3674 and peg.3702 and peg.3730 and peg.4143 and peg.4185 and peg.4198 and peg.4263 and peg.4316 and peg.4318 and peg.4331 and peg.4433 and peg.4434 and peg.4435 and peg.4448 and peg.4449 and peg.4451 and peg.4534 and peg.4537 and peg.4613 and peg.5159 and peg.5191 and peg.5292 and peg.5295 and peg.5297 and peg.5311 and peg.59 and peg.73 and peg.83 and peg.85 and peg.94 and peg.95 and peg.96) or (peg.101 and peg.102 and peg.105 and peg.106 and peg.107 and peg.108 and peg.109 and peg.11 and peg.110 and peg.111 and peg.112 and peg.113 and peg.114 and peg.115 and peg.116 and peg.117 and peg.118 and peg.119 and peg.120 and peg.121 and peg.122 and peg.123 and peg.124 and peg.125 and peg.130 and peg.131 and peg.132 and peg.134 and peg.138 and peg.139 and peg.2006 and peg.295 and peg.296 and peg.297 and peg.3120 and peg.33 and peg.3617 and peg.3628 and peg.3636 and peg.3648 and peg.3652 and peg.3666 and peg.3674 and peg.3702 and peg.3730 and peg.4143 and peg.4185 and peg.4198 and peg.4263 and peg.4316 and peg.4318 and peg.4331 and peg.4433 and peg.4434 and peg.4435 and peg.4448 and peg.4449 and peg.4451 and peg.4534 and peg.4613 and peg.4918 and peg.5159 and peg.5191 and peg.5292 and peg.5295 and peg.5297 and peg.5311 and peg.59 and peg.73 and peg.83 and peg.85 and peg.94 and peg.95 and peg.96) or (peg.101 and peg.102 and peg.105 and peg.106 and peg.107 and peg.108 and peg.109 and peg.11 and peg.110 and peg.111 and peg.112 and peg.113 and peg.114 and peg.115 and peg.116 and peg.117 and peg.118 and peg.119 and peg.120 and peg.121 and peg.122 and peg.123 and peg.124 and peg.125 and peg.130 and peg.131 and peg.132 and peg.134 and peg.138 and peg.139 and peg.2006 and peg.295 and peg.296 and peg.297 and peg.3120 and peg.33 and peg.3617 and peg.3628 and peg.3636 and peg.3648 and peg.3652 and peg.3666 and peg.3674 and peg.3702 and peg.3730 and peg.4185 and peg.4198 and peg.4220 and peg.4263 and peg.4316 and peg.4318 and peg.4331 and peg.4433 and peg.4434 and peg.4435 and peg.4448 and peg.4449 and peg.4451 and peg.4534 and peg.4537 and peg.4613 and peg.5159 and peg.5191 and peg.5292 and peg.5295 and peg.5297 and peg.5311 and peg.59 and peg.73 and peg.83 and peg.85 and peg.94 and peg.95 and peg.96) or (peg.101 and peg.102 and peg.105 and peg.106 and peg.107 and peg.108 and peg.109 and peg.11 and peg.110 and peg.111 and peg.112 and peg.113 and peg.114 and peg.115 and peg.116 and peg.117 and peg.118 and peg.119 and peg.120 and peg.121 and peg.122 and peg.123 and peg.124 and peg.125 and peg.130 and peg.131 and peg.132 and peg.134 and peg.138 and peg.139 and peg.2006 and peg.295 and peg.296 and peg.297 and peg.3120 and peg.33 and peg.3617 and peg.3628 and peg.3636 and peg.3648 and peg.3652 and peg.3666 and peg.3674 and peg.3702 and peg.3730 and peg.4185 and peg.4198 and peg.4220 and peg.4263 and peg.4316 and peg.4318 and peg.4331 and peg.4433 and peg.4434 and peg.4435 and peg.4448 and peg.4449 and peg.4451 and peg.4534 and peg.4613 and peg.4918 and peg.5159 and peg.5191 and peg.5292 and peg.5295 and peg.5297 and peg.5311 and peg.59 and peg.73 and peg.83 and peg.85 and peg.94 and peg.95 and peg.96) or (peg.101 and peg.102 and peg.105 and peg.106 and peg.107 and peg.108 and peg.109 and peg.11 and peg.110 and peg.111 and peg.112 and peg.113 and peg.114 and peg.115 and peg.116 and peg.117 and peg.118 and peg.119 and peg.120 and peg.121 and peg.122 and peg.123 and peg.124 and peg.125 and peg.130 and peg.131 and peg.132 and peg.134 and peg.138 and peg.139 and peg.2006 and peg.295 and peg.296 and peg.297 and peg.3120 and peg.33 and peg.3617 and peg.3628 and peg.3636 and peg.3648 and peg.3652 and peg.3666 and peg.3674 and peg.3702 and peg.3730 and peg.4185 and peg.4198 and peg.4263 and peg.4316 and peg.4318 and peg.4331 and peg.4433 and peg.4434 and peg.4435 and peg.4448 and peg.4449 and peg.4451 and peg.4534 and peg.4537 and peg.4613 and peg.5159 and peg.5191 and peg.5292 and peg.5295 and peg.5297 and peg.5311 and peg.59 and peg.73 and peg.83 and peg.85 and peg.90 and peg.94 and peg.95 and peg.96) or (peg.101 and peg.102 and peg.105 and peg.106 and peg.107 and peg.108 and peg.109 and peg.11 and peg.110 and peg.111 and peg.112 and peg.113 and peg.114 and peg.115 and peg.116 and peg.117 and peg.118 and peg.119 and peg.120 and peg.121 and peg.122 and peg.123 and peg.124 and peg.125 and peg.130 and peg.131 and peg.132 and peg.134 and peg.138 and peg.139 and peg.2006 and peg.295 and peg.296 and peg.297 and peg.3120 and peg.33 and peg.3617 and peg.3628 and peg.3636 and peg.3648 and peg.3652 and peg.3666 and peg.3674 and peg.3702 and peg.3730 and peg.4185 and peg.4198 and peg.4263 and peg.4316 and peg.4318 and peg.4331 and peg.4433 and peg.4434 and peg.4435 and peg.4448 and peg.4449 and peg.4451 and peg.4534 and peg.4613 and peg.4918 and peg.5159 and peg.5191 and peg.5292 and peg.5295 and peg.5297 and peg.5311 and peg.59 and peg.73 and peg.83 and peg.85 and peg.90 and peg.94 and peg.95 and peg.96) or (peg.101 and peg.102 and peg.105 and peg.106 and peg.107 and peg.108 and peg.109 and peg.11 and peg.110 and peg.111 and peg.112 and peg.113 and peg.114 and peg.115 and peg.116 and peg.117 and peg.118 and peg.119 and peg.120 and peg.121 and peg.122 and peg.123 and peg.124 and peg.125 and peg.130 and peg.131 and peg.132 and peg.134 and peg.138 and peg.139 and peg.2006 and peg.295 and peg.296 and peg.297 and peg.3120 and peg.33 and peg.3617 and peg.3636 and peg.3648 and peg.3652 and peg.3666 and peg.3674 and peg.368 and peg.3702 and peg.3730 and peg.4143 and peg.4185 and peg.4198 and peg.4263 and peg.4316 and peg.4318 and peg.4331 and peg.4433 and peg.4434 and peg.4435 and peg.4448 and peg.4449 and peg.4451 and peg.4534 and peg.4537 and peg.4613 and peg.5159 and peg.5191 and peg.5292 and peg.5295 and peg.5297 and peg.5311 and peg.59 and peg.73 and peg.83 and peg.85 and peg.94 and peg.95 and peg.96) or (peg.101 and peg.102 and peg.105 and peg.106 and peg.107 and peg.108 and peg.109 and peg.11 and peg.110 and peg.111 and peg.112 and peg.113 and peg.114 and peg.115 and peg.116 and peg.117 and peg.118 and peg.119 and peg.120 and peg.121 and peg.122 and peg.123 and peg.124 and peg.125 and peg.130 and peg.131 and peg.132 and peg.134 and peg.138 and peg.139 and peg.2006 and peg.295 and peg.296 and peg.297 and peg.3120 and peg.33 and peg.3617 and peg.3636 and peg.3648 and peg.3652 and peg.3666 and peg.3674 and peg.368 and peg.3702 and peg.3730 and peg.4143 and peg.4185 and peg.4198 and peg.4263 and peg.4316 and peg.4318 and peg.4331 and peg.4433 and peg.4434 and peg.4435 and peg.4448 and peg.4449 and peg.4451 and peg.4534 and peg.4613 and peg.4918 and peg.5159 and peg.5191 and peg.5292 and peg.5295 and peg.5297 and peg.5311 and peg.59 and peg.73 and peg.83 and peg.85 and peg.94 and peg.95 and peg.96) or (peg.101 and peg.102 and peg.105 and peg.106 and peg.107 and peg.108 and peg.109 and peg.11 and peg.110 and peg.111 and peg.112 and peg.113 and peg.114 and peg.115 and peg.116 and peg.117 and peg.118 and peg.119 and peg.120 and peg.121 and peg.122 and peg.123 and peg.124 and peg.125 and peg.130 and peg.131 and peg.132 and peg.134 and peg.138 and peg.139 and peg.2006 and peg.295 and peg.296 and peg.297 and peg.3120 and peg.33 and peg.3617 and peg.3636 and peg.3648 and peg.3652 and peg.3666 and peg.3674 and peg.368 and peg.3702 and peg.3730 and peg.4185 and peg.4198 and peg.4220 and peg.4263 and peg.4316 and peg.4318 and peg.4331 and peg.4433 and peg.4434 and peg.4435 and peg.4448 and peg.4449 and peg.4451 and peg.4534 and peg.4537 and peg.4613 and peg.5159 and peg.5191 and peg.5292 and peg.5295 and peg.5297 and peg.5311 and peg.59 and peg.73 and peg.83 and peg.85 and peg.94 and peg.95 and peg.96) or (peg.101 and peg.102 and peg.105 and peg.106 and peg.107 and peg.108 and peg.109 and peg.11 and peg.110 and peg.111 and peg.112 and peg.113 and peg.114 and peg.115 and peg.116 and peg.117 and peg.118 and peg.119 and peg.120 and peg.121 and peg.122 and peg.123 and peg.124 and peg.125 and peg.130 and peg.131 and peg.132 and peg.134 and peg.138 and peg.139 and peg.2006 and peg.295 and peg.296 and peg.297 and peg.3120 and peg.33 and peg.3617 and peg.3636 and peg.3648 and peg.3652 and peg.3666 and peg.3674 and peg.368 and peg.3702 and peg.3730 and peg.4185 and peg.4198 and peg.4220 and peg.4263 and peg.4316 and peg.4318 and peg.4331 and peg.4433 and peg.4434 and peg.4435 and peg.4448 and peg.4449 and peg.4451 and peg.4534 and peg.4613 and peg.4918 and peg.5159 and peg.5191 and peg.5292 and peg.5295 and peg.5297 and peg.5311 and peg.59 and peg.73 and peg.83 and peg.85 and peg.94 and peg.95 and peg.96) or (peg.101 and peg.102 and peg.105 and peg.106 and peg.107 and peg.108 and peg.109 and peg.11 and peg.110 and peg.111 and peg.112 and peg.113 and peg.114 and peg.115 and peg.116 and peg.117 and peg.118 and peg.119 and peg.120 and peg.121 and peg.122 and peg.123 and peg.124 and peg.125 and peg.130 and peg.131 and peg.132 and peg.134 and peg.138 and peg.139 and peg.2006 and peg.295 and peg.296 and peg.297 and peg.3120 and peg.33 and peg.3617 and peg.3636 and peg.3648 and peg.3652 and peg.3666 and peg.3674 and peg.368 and peg.3702 and peg.3730 and peg.4185 and peg.4198 and peg.4263 and peg.4316 and peg.4318 and peg.4331 and peg.4433 and peg.4434 and peg.4435 and peg.4448 and peg.4449 and peg.4451 and peg.4534 and peg.4537 and peg.4613 and peg.5159 and peg.5191 and peg.5292 and peg.5295 and peg.5297 and peg.5311 and peg.59 and peg.73 and peg.83 and peg.85 and peg.90 and peg.94 and peg.95 and peg.96) or (peg.101 and peg.102 and peg.105 and peg.106 and peg.107 and peg.108 and peg.109 and peg.11 and peg.110 and peg.111 and peg.112 and peg.113 and peg.114 and peg.115 and peg.116 and peg.117 and peg.118 and peg.119 and peg.120 and peg.121 and peg.122 and peg.123 and peg.124 and peg.125 and peg.130 and peg.131 and peg.132 and peg.134 and peg.138 and peg.139 and peg.2006 and peg.295 and peg.296 and peg.297 and peg.3120 and peg.33 and peg.3617 and peg.3636 and peg.3648 and peg.3652 and peg.3666 and peg.3674 and peg.368 and peg.3702 and peg.3730 and peg.4185 and peg.4198 and peg.4263 and peg.4316 and peg.4318 and peg.4331 and peg.4433 and peg.4434 and peg.4435 and peg.4448 and peg.4449 and peg.4451 and peg.4534 and peg.4613 and peg.4918 and peg.5159 and peg.5191 and peg.5292 and peg.5295 and peg.5297 and peg.5311 and peg.59 and peg.73 and peg.83 and peg.85 and peg.90 and peg.94 and peg.95 and peg.96) or (peg.101 and peg.102 and peg.105 and peg.106 and peg.107 and peg.108 and peg.109 and peg.11 and peg.110 and peg.111 and peg.112 and peg.113 and peg.114 and peg.115 and peg.116 and peg.117 and peg.118 and peg.119 and peg.120 and peg.121 and peg.122 and peg.123 and peg.124 and peg.125 and peg.130 and peg.131 and peg.132 and peg.134 and peg.138 and peg.139 and peg.2195 and peg.295 and peg.296 and peg.297 and peg.3090 and peg.3120 and peg.33 and peg.3617 and peg.3628 and peg.3636 and peg.3648 and peg.3652 and peg.3666 and peg.3674 and peg.3702 and peg.3730 and peg.4143 and peg.4185 and peg.4198 and peg.4263 and peg.4316 and peg.4318 and peg.4331 and peg.4433 and peg.4434 and peg.4435 and peg.4534 and peg.4537 and peg.4613 and peg.5159 and peg.5191 and peg.5292 and peg.5295 and peg.5297 and peg.5311 and peg.59 and peg.73 and peg.83 and peg.85 and peg.94 and peg.95 and peg.96) or (peg.101 and peg.102 and peg.105 and peg.106 and peg.107 and peg.108 and peg.109 and peg.11 and peg.110 and peg.111 and peg.112 and peg.113 and peg.114 and peg.115 and peg.116 and peg.117 and peg.118 and peg.119 and peg.120 and peg.121 and peg.122 and peg.123 and peg.124 and peg.125 and peg.130 and peg.131 and peg.132 and peg.134 and peg.138 and peg.139 and peg.2195 and peg.295 and peg.296 and peg.297 and peg.3090 and peg.3120 and peg.33 and peg.3617 and peg.3628 and peg.3636 and peg.3648 and peg.3652 and peg.3666 and peg.3674 and peg.3702 and peg.3730 and peg.4143 and peg.4185 and peg.4198 and peg.4263 and peg.4316 and peg.4318 and peg.4331 and peg.4433 and peg.4434 and peg.4435 and peg.4534 and peg.4613 and peg.4918 and peg.5159 and peg.5191 and peg.5292 and peg.5295 and peg.5297 and peg.5311 and peg.59 and peg.73 and peg.83 and peg.85 and peg.94 and peg.95 and peg.96) or (peg.101 and peg.102 and peg.105 and peg.106 and peg.107 and peg.108 and peg.109 and peg.11 and peg.110 and peg.111 and peg.112 and peg.113 and peg.114 and peg.115 and peg.116 and peg.117 and peg.118 and peg.119 and peg.120 and peg.121 and peg.122 and peg.123 and peg.124 and peg.125 and peg.130 and peg.131 and peg.132 and peg.134 and peg.138 and peg.139 and peg.2195 and peg.295 and peg.296 and peg.297 and peg.3090 and peg.3120 and peg.33 and peg.3617 and peg.3628 and peg.3636 and peg.3648 and peg.3652 and peg.3666 and peg.3674 and peg.3702 and peg.3730 and peg.4185 and peg.4198 and peg.4220 and peg.4263 and peg.4316 and peg.4318 and peg.4331 and peg.4433 and peg.4434 and peg.4435 and peg.4534 and peg.4537 and peg.4613 and peg.5159 and